Cardiolipin Biosynthesis CL(20:5(5Z,8Z,11Z,14Z,17Z)/16:1(9Z)/16:1(9Z)/16:0) (SMP0689194)

Organism: Rattus norvegicus
Category: Metabolite Pathway / Metabolic
Propagated by homology from SMP0236588

Summary
Cardiolipin (CL) is an important component of the inner mitochondrial membrane where it constitutes about 20% of the total lipid composition. It is essential for the optimal function of numerous enzymes that are involved in mitochondrial energy metabolism (Wikipedia). Cardiolipin biosynthesis occurs mainly in the mitochondria, but there also exists an alternative synthesis route for CDP-diacylglycerol that takes place in the endoplasmic reticulum. This second route may supplement this pathway. All membrane-localized enzymes are coloured dark green in the image. First, dihydroxyacetone phosphate (or glycerone phosphate) from glycolysis is used by the cytosolic enzyme glycerol-3-phosphate dehydrogenase [NAD(+)] to synthesize sn-glycerol 3-phosphate. Second, the mitochondrial outer membrane enzyme glycerol-3-phosphate acyltransferase esterifies an acyl-group to the sn-1 position of sn-glycerol 3-phosphate to form 1-acyl-sn-glycerol 3-phosphate (lysophosphatidic acid or LPA). Third, the enzyme 1-acyl-sn-glycerol-3-phosphate acyltransferase converts LPA into phosphatidic acid (PA or 1,2-diacyl-sn-glycerol 3-phosphate) by esterifying an acyl-group to the sn-2 position of the glycerol backbone. PA is then transferred to the inner mitochondrial membrane to continue cardiolipin synthesis. Fourth, magnesium-dependent phosphatidate cytidylyltransferase catalyzes the conversion of PA into CDP-diacylglycerol. Fifth, CDP-diacylglycerol--glycerol-3-phosphate 3-phosphatidyltransferase synthesizes phosphatidylglycerophosphate (PGP). Sixth, phosphatidylglycerophosphatase and protein-tyrosine phosphatase dephosphorylates PGP to form phosphatidylglycerol (PG). Last, cardiolipin synthase catalyzes the synthesis of cardiolipin by transferring a phosphatidyl group from a second CDP-diacylglycerol to PG. It requires a divalent metal cation cofactor.

References
PMID 15057822, PMID 22673903, PMID 15489334, PMID 15632090